Fructose and mannose metabolism in Apilactobacillus kunkeei
Subsystem of Lactobacillus kunkeei strain LAfl (Tjmoutinho/Lactobacillus), a genome-scale metabolic model of Apilactobacillus kunkeei. It holds 3 reactions and 3 genes.
The model file names no subsystems; reactions are grouped by the subsystem or pathway that their identifiers have in BiGG, VMH, KEGG or MetaCyc, so a group may be only a fragment of its pathway.

- NAD + Sorbitol <=> NADH + H+ + D-Fructose in the cytosol. D-Glucitol:NAD+ 2-oxidoreductase (EC 1.1.1.124, 1.1.1.138, 1.1.1.14), encoded by 148814_._19_._peg_._1402.
- ATP + D-Fructose <=> ADP + H+ + D-fructose-1-phosphate in the cytosol. ATP:D-fructose 1-phosphotransferase (EC 2.7.1.3), encoded by 148814_._19_._peg_._1094.
- L-Rhamnulose 1-phosphate <=> Glycerone-phosphate + L-Lactaldehyde in the cytosol. L-Rhamnulose-1-phosphate lactaldehyde-lyase (EC 4.1.2.19), encoded by 148814_._19_._peg_._188.